pectin degradation II in an organism or community that the file does not name
Subsystem of C_beijerinckii_791 (DriesClose/Validation-PaRMMoSaHN), a genome-scale metabolic model of an organism or community that the file does not name. It holds 7 reactions and 4 genes.

1. D-glucuronate aldose-ketose-isomerase (rxn01080_c0), EC 5.3.1.12
   Glucuronate ⇌ D-Fructuronate  (cytosol)
   Genes: HFBJIN_09465 or HFBJIN_20745 or HFBJIN_23640

2. D-glucuronate aldose-ketose-isomerase (rxn15213_c0), EC 5.3.1.12
   beta-D-Glucuronic acid ⇌ D-Fructuronate  (cytosol)
   Genes: HFBJIN_09465 or HFBJIN_20745 or HFBJIN_23640

3. rxn05122 (rxn05122_c0), EC 3.2.1.67
   H2O + Digalacturonate → 2 D-Galacturonate  (cytosol)
   Genes: HFBJIN_22410

4. D-Galacturonate aldose-ketose-isomerase (rxn01457_c0), EC 5.3.1.12
   D-Galacturonate ⇌ D-Tagaturonate  (cytosol)
   Genes: HFBJIN_09465 or HFBJIN_20745 or HFBJIN_23640

5. D-Galacturonate aldose-ketose-isomerase (rxn15293_c0), EC 5.3.1.12
   galacturonate ⇌ D-Tagaturonate  (cytosol)
   Genes: HFBJIN_09465 or HFBJIN_20745 or HFBJIN_23640

6. R07413 (rxn15677_c0), EC 3.2.1.67
   H2O + Digalacturonate → 2 galacturonate  (cytosol)
   Genes: HFBJIN_22410

7. galacturonan 1,4-alpha-galacturonidase (rxn90062_c0), EC 3.2.1.67
   2 H2O + 1-4-alpha-D-galacturonosyl → 3 D-Galacturonate  (cytosol)
   Genes: HFBJIN_22410